Methionine Metabolism in an organism or community that the file does not name
Subsystem of CLasA4_M15 (cristalzucsd/Liberibacter), a genome-scale metabolic model of an organism or community that the file does not name. It holds 8 reactions and 6 genes.

reaction | equation | compartment | EC | gene rule | PMID
SELMETAT: Selenomethionine adenosyltransferase | ATP + H2O + Selenomethionine -> Diphosphate + Phosphate + Se-Adenosylselenomethionine | cytosol | 2.5.1.6 | VBICanLib130745_0335 | -
SHSL2r: O-succinylhomoserine lyase (H2S) | Hydrogen sulfide + O-Succinyl-L-homoserine <-> H+ + Succinate + L-Homocysteine | cytosol | 2.5.1.-, 2.5.1.48 | - | -
MHPGLUT: 5 methyltetrahydropteroyltriglutamate homocysteine S methyltransferase | L-Homocysteine + 5 Methyltetrahydropteroyltri L glutamate C25H36N8O12 <-> L-Methionine + Tetrahydropteroyltri L glutamate C24H34N8O12 | cytosol | 2.1.1.14 | VBICanLib130745_1034 | -
METAT: Methionine adenosyltransferase | ATP + H2O + L-Methionine -> Diphosphate + Phosphate + S-Adenosyl-L-methionine | cytosol | 2.5.1.6 | VBICanLib130745_0335 | -
DNAMTn2r: DNA (cytosine-5-)-methyltransferase | S-Adenosyl-L-methionine + DNA <-> H+ + S-Adenosyl-L-homocysteine + DNA 5-methylcytosine | cytosol | 2.1.1.37 | (VBICanLib130745_0736) or (VBICanLib130745_0735) | -
METTRS: Methionyl-tRNA synthetase | ATP + L-Methionine + TRNA(Met) -> AMP + Diphosphate + L-Methionyl-tRNA (Met) | cytosol | 6.1.1.10 | VBICanLib130745_0107 | -
FMETTRS: Methionyl-tRNA formyltransferase | 10-Formyltetrahydrofolate + L-Methionyl-tRNA (Met) -> H+ + 5,6,7,8-Tetrahydrofolate + N-Formylmethionyl-tRNA | cytosol | 2.1.2.9 | VBICanLib130745_0192 | -
SHSL4r: O succinylhomoserine lyase  elimination   reversible | H2O + O-Succinyl-L-homoserine <-> H+ + Succinate + 2-Oxobutanoate + Ammonium | cytosol | 2.5.1.48, 4.2.99.9, 4.3.1 | - | -